De Novo Triacylglycerol Biosynthesis TG(18:4(6Z,9Z,12Z,15Z)/20:0/24:0) (SMP0067296, PW068306)

Organism: Mus musculus
Category: Metabolite Pathway / Metabolic

Summary
A triglyceride (TG, triacylglycerol, TAG, or triacylglyceride) is an ester derived from glycerol and three fatty acids. Triglycerides are the main constituents of body fat in humans and other animals, as well as vegetable fat. They are also present in the blood to enable the bidirectional transference of adipose fat and blood glucose from the liver, and are a major component of human skin oils (Wikipedia). De novo biosynthesis of triglycerides is also known as the phosphatidic acid pathway, and it is mainly associated with the liver and adipose tissue. All membrane-localized enzymes are coloured dark green in the image. First, dihydroxyacetone phosphate (or glycerone phosphate) from glycolysis is used by the cytosolic enzyme glycerol-3-phosphate dehydrogenase [NAD(+)] to synthesize sn-glycerol 3-phosphate. Second, the mitochondrial outer membrane enzyme glycerol-3-phosphate acyltransferase esterifies an acyl-group to the sn-1 position of sn-glycerol 3-phosphate to form 1-acyl-sn-glycerol 3-phosphate (lysophosphatidic acid or LPA). The next three steps are localized to the endoplasmic reticulum membrane. The enzyme 1-acyl-sn-glycerol-3-phosphate acyltransferase converts LPA into phosphatidic acid (1,2-diacyl-sn-glycerol 3-phosphate) by esterifying an acyl-group to the sn-2 position of the glycerol backbone. Next, magnesium-dependent phosphatidate phosphatase catalyzes the conversion of phosphatidic acid into diacylglycerol. Last, the enzyme diacylglycerol O-acyltransferase synthesizes triacylglycerol from diacylglycerol and a fatty acyl-CoA.

Proteins
Diacylglycerol O-acyltransferase 1 (Dgat1, Q9Z2A7); Glycerol-3-phosphate acyltransferase 1, mitochondrial (Gpam, Q61586); Phosphatidate phosphatase LPIN1 (Lpin1, Q91ZP3); 1-acyl-sn-glycerol-3-phosphate acyltransferase beta (Agpat2, Q8K3K7); Glycerol-3-phosphate dehydrogenase [NAD(+)], cytoplasmic (Gpd1, P13707)

Metabolites
Coenzyme A; DG(18:4(6Z,9Z,12Z,15Z)/20:0/0:0); Dihydroxyacetone phosphate; Eicosanoyl-CoA; Glycerol 3-phosphate; Hydrogen Ion; LPA(18:4(6Z,9Z,12Z,15Z)/0:0); NAD; NADH; PA(18:4(6Z,9Z,12Z,15Z)/20:0); Phosphate; Stearidonoyl-CoA; TG(18:4(6Z,9Z,12Z,15Z)/20:0/24:0); Tetracosanoyl-CoA; Water

Reactions and transport
1. NADH + Dihydroxyacetone phosphate + Hydrogen Ion => NAD + Glycerol 3-phosphate; catalysed by Glycerol-3-phosphate dehydrogenase [NAD(+)], cytoplasmic (Gpd1)
2. Glycerol 3-phosphate + Stearidonoyl-CoA => Coenzyme A + LPA(18:4(6Z,9Z,12Z,15Z)/0:0); catalysed by Glycerol-3-phosphate acyltransferase 1, mitochondrial (Gpam)
3. Transport: LPA(18:4(6Z,9Z,12Z,15Z)/0:0) [Mitochondrial Outer Membrane] => LPA(18:4(6Z,9Z,12Z,15Z)/0:0) [Endoplasmic Reticulum Membrane]
4. Eicosanoyl-CoA + LPA(18:4(6Z,9Z,12Z,15Z)/0:0) => Coenzyme A + PA(18:4(6Z,9Z,12Z,15Z)/20:0); catalysed by 1-acyl-sn-glycerol-3-phosphate acyltransferase beta (Agpat2)
5. Water + PA(18:4(6Z,9Z,12Z,15Z)/20:0) => DG(18:4(6Z,9Z,12Z,15Z)/20:0/0:0) + Phosphate; catalysed by Phosphatidate phosphatase LPIN1 (Lpin1)
6. Tetracosanoyl-CoA + DG(18:4(6Z,9Z,12Z,15Z)/20:0/0:0) => Coenzyme A + TG(18:4(6Z,9Z,12Z,15Z)/20:0/24:0); catalysed by Diacylglycerol O-acyltransferase 1 (Dgat1)

Linked pathways
Glycolysis via Dihydroxyacetone phosphate

References
PMID 8944226, PMID 3027100, PMID 3755721, PMID 3015943, PMID 11792863, PMID 11138012, PMID 16141072